Pathway: Porphyrin metabolism - Halobacterium salinarum R1
KEGG pathway hsl00860
Organism: Halobacterium salinarum R1 (Prokaryotes > Archaea > Methanobacteriota > Halobacterium)
Genes are placed on KEGG's reference pathway by orthology. The organism may not use every step.
Class: Metabolism > Metabolism of cofactors and vitamins

Heme biosynthesis, archaea, siroheme => heme (module M00847, complete in this genome)
1. Siroheme => 12,18-Didecarboxysiroheme. Siroheme <=> 12,18-Didecarboxysiroheme + 2 CO2 (R12000, EC 4.1.1.111). Catalysed by siroheme decarboxylase: ahbB (OE_3500R), ahbA (OE_3689R).
2. 12,18-Didecarboxysiroheme <=> Fe-coproporphyrin III (R12001). Catalysed by Fe-coproporphyrin III synthase: ahbC (OE_2697R).
3. Fe-coproporphyrin III => Heme. Fe-coproporphyrin III + 2 S-Adenosyl-L-methionine <=> Heme + 2 CO2 + 2 5'-Deoxyadenosine + 2 L-Methionine (R12002, EC 1.3.98.6). Catalysed by AdoMet-dependent heme synthase: ahbD (OE_2700F). Alternatively: Fe-coproporphyrin III + 2 Hydrogen peroxide <=> Heme + 2 CO2 + 4 H2O (R11522, EC 1.3.98.5). Catalysed by hydrogen peroxide-dependent heme synthase: hemQ (OE_3832F).

Cobalamin biosynthesis, anaerobic, uroporphyrinogen III => sirohydrochlorin => cobyrinate a,c-diamide (module M00924, partly present)
1. Uroporphyrinogen III => Precorrin 2. 2 S-Adenosyl-L-methionine + Uroporphyrinogen III <=> 2 S-Adenosyl-L-homocysteine + Precorrin 2 (R03194, EC 2.1.1.107). Catalysed by uroporphyrin-III C-methyltransferase: sirA (OE_4277F).
2. Precorrin 2 => Sirohydrochlorin. Precorrin 2 + NAD+ <=> Sirohydrochlorin + NADH + H+ (R03947, EC 1.3.1.76). Catalysed by precorrin-2 dehydrogenase: sirC (OE_3498R).
3. Sirohydrochlorin => Cobalt-sirohydrochlorin. Sirohydrochlorin + Cobalt ion <=> Cobalt-sirohydrochlorin + 2 H+ (R05807, EC 4.99.1.3). Catalysed by sirohydrochlorin cobaltochelatase: cbiX2 (OE_2585R), cbiX1 (OE_3221F).
4. Cobalt-sirohydrochlorin => Cobalt-factor III. Cobalt-sirohydrochlorin + S-Adenosyl-L-methionine <=> Cobalt-factor III + S-Adenosyl-L-homocysteine (R05808, EC 2.1.1.151). Catalysed by precorrin-2/cobalt-factor-2 C20-methyltransferase: cbiL (OE_3209F).
5. Cobalt-factor III => Cobalt-precorrin 4. S-Adenosyl-L-methionine + Cobalt-factor III + Reduced acceptor <=> S-Adenosyl-L-homocysteine + Cobalt-precorrin 4 + Acceptor (R11580, EC 2.1.1.272). Catalysed by precorrin-3B C17-methyltransferase / cobalt-factor III methyltransferase: cbiH1 (OE_3214F), cbiH2 (OE_3216F).
6. Cobalt-precorrin 4 => Cobalt-precorrin 5A. Cobalt-precorrin 4 + S-Adenosyl-L-methionine <=> Cobalt-precorrin 5A + S-Adenosyl-L-homocysteine (R05810, EC 2.1.1.271). Catalysed by precorrin-4/cobalt-precorrin-4 C11-methyltransferase: cbiF (OE_3212F).
7. Cobalt-precorrin 5A => Cobalt-precorrin 5B. Cobalt-precorrin 5A + H2O <=> Cobalt-precorrin 5B + Acetaldehyde (R07772, EC 3.7.1.12). Catalysed by cobalt-precorrin 5A hydrolase: cbiG (OE_3213F).
8. Cobalt-precorrin 5B => Cobalt-precorrin 6. Reaction R07773. No gene is listed for this step.
9. Cobalt-precorrin 6 => Cobalt-dihydro-precorrin 6. Reaction R05812. No gene is listed for this step.
10. Cobalt-dihydro-precorrin 6 => Cobalt-precorrin 7. Cobalt-dihydro-precorrin 6 + S-Adenosyl-L-methionine <=> Cobalt-precorrin 7 + S-Adenosyl-L-homocysteine + CO2 (R07774, EC 2.1.1.196). Catalysed by cobalt-precorrin-6B (C15)-methyltransferase: cbiT (OE_3207F).
11. Cobalt-precorrin 7 => Cobalt-precorrin 8. Cobalt-precorrin 7 + S-Adenosyl-L-methionine <=> Cobalt-precorrin 8 + S-Adenosyl-L-homocysteine (R07775, EC 2.1.1.289). Catalysed by cobalt-precorrin-7 (C5)-methyltransferase: cbiE (OE_3238F).
12. Cobalt-precorrin 8 <=> Cobyrinate (R05814, EC 5.4.99.60). Catalysed by precorrin-8X/cobalt-precorrin-8 methylmutase: cbiC (OE_3237F).
13. Cobyrinate => Cob(II)yrinate a,c diamide. Cobyrinate + 2 L-Glutamine + 2 ATP + 2 H2O <=> Cob(II)yrinate a,c diamide + 2 L-Glutamate + 2 ADP + 2 Orthophosphate (R05815, EC 6.3.5.11). Catalysed by cobyrinic acid a,c-diamide synthase: cbiA (OE_3243F).

Siroheme biosynthesis, glutamyl-tRNA => siroheme (module M00846, partly present)
1. L-Glutamyl-tRNA(Glu) => (S)-4-Amino-5-oxopentanoate. L-Glutamyl-tRNA(Glu) + NADPH + H+ <=> (S)-4-Amino-5-oxopentanoate + tRNA(Glu) + NADP+ (R04109, EC 1.2.1.70). Catalysed by glutamyl-tRNA reductase: hemA (OE_3496R).
2. (S)-4-Amino-5-oxopentanoate => 5-Aminolevulinate. 5-Aminolevulinate <=> (S)-4-Amino-5-oxopentanoate (R02272, EC 5.4.3.8). Catalysed by glutamate-1-semialdehyde 2,1-aminomutase: hemL (OE_4268F).
3. 5-Aminolevulinate => Porphobilinogen. 2 5-Aminolevulinate <=> Porphobilinogen + 2 H2O (R00036, EC 4.2.1.24). Catalysed by porphobilinogen synthase: hemB (OE_4262F).
4. Porphobilinogen => Hydroxymethylbilane. 4 Porphobilinogen + H2O <=> Hydroxymethylbilane + 4 Ammonia (R00084, EC 2.5.1.61). Catalysed by hydroxymethylbilane synthase: hemC (OE_4276F).
5. Hydroxymethylbilane => Uroporphyrinogen III. Hydroxymethylbilane <=> Uroporphyrinogen III + H2O (R03165, EC 4.2.1.75). Catalysed by uroporphyrinogen-III synthase: hemD (OE_4281F).
6. Uroporphyrinogen III => Precorrin 2. Reaction R03194 (sirA), as in step 1 of module M00924.
7. Precorrin 2 => Sirohydrochlorin. Reaction R03947 (sirC), as in step 2 of module M00924.
8. Sirohydrochlorin => Siroheme. Reaction R02864. No gene is listed for this step.

Cobalamin biosynthesis, aerobic, uroporphyrinogen III => precorrin 2 => cobyrinate a,c-diamide (module M00925, partly present)
1. Uroporphyrinogen III => Precorrin 2. Reaction R03194 (sirA), as in step 1 of module M00924.
2. Precorrin 2 => Precorrin 3A. S-Adenosyl-L-methionine + Precorrin 2 <=> S-Adenosyl-L-homocysteine + Precorrin 3A + H+ (R03948, EC 2.1.1.130). Catalysed by precorrin-2/cobalt-factor-2 C20-methyltransferase: cbiL.
3. Precorrin 3A => Precorrin 3B. Reaction R05217. No gene is listed for this step.
4. Precorrin 3B => Precorrin 4. S-Adenosyl-L-methionine + Precorrin 3B <=> S-Adenosyl-L-homocysteine + Precorrin 4 (R05180, EC 2.1.1.131). Catalysed by precorrin-3B C17-methyltransferase / cobalt-factor III methyltransferase: cbiH1, cbiH2.
5. Precorrin 4 => Precorrin 5. S-Adenosyl-L-methionine + Precorrin 4 <=> S-Adenosyl-L-homocysteine + Precorrin 5 (R05181, EC 2.1.1.133). Catalysed by precorrin-4/cobalt-precorrin-4 C11-methyltransferase: cbiF.
6. Precorrin 5 => Precorrin 6X. Reaction R05219. No gene is listed for this step.
7. Precorrin 6X => Precorrin 6Y. Reaction R05150. No gene is listed for this step.
8. Precorrin 6Y => Precorrin 8X. Reaction R05149. No gene is listed for this step.
9. Precorrin 8X <=> Hydrogenobyrinate (R05177, EC 5.4.99.61). Catalysed by precorrin-8X/cobalt-precorrin-8 methylmutase: cbiC.
10. Hydrogenobyrinate => Hydrogenobyrinate a,c diamide. Hydrogenobyrinate + 2 L-Glutamine + 2 ATP + 2 H2O <=> Hydrogenobyrinate a,c diamide + 2 Orthophosphate + 2 L-Glutamate + 2 ADP (R05224, EC 6.3.5.9). Catalysed by cobyrinic acid a,c-diamide synthase: cbiA.
11. Hydrogenobyrinate a,c diamide => Cob(II)yrinate a,c diamide. Hydrogenobyrinate a,c diamide + Cobalt ion + ATP + H2O <=> Cob(II)yrinate a,c diamide + Orthophosphate + ADP + H+ (R05227, EC 6.6.1.2). Catalysed by cobaltochelatase CobN: cobN (OE_3230F).

Cobalamin biosynthesis, cobyrinate a,c-diamide => cobalamin (module M00122, partly present)
1. Cob(II)yrinate a,c diamide => Adenosyl cobyrinate a,c diamide. 2 ATP + 2 Cob(II)yrinate a,c diamide + [Reduced NADPH---hemoprotein reductase] <=> 2 Triphosphate + 2 Adenosyl cobyrinate a,c diamide + [Oxidized NADPH---hemoprotein reductase] (R12184, EC 2.5.1.17). Catalysed by cob(I)alamin adenosyltransferase: pduO (OE_3203R); cob(I)alamin adenosyltransferase: cobA (OE_3245F).
2. Adenosyl cobyrinate a,c diamide => Adenosyl cobyrinate hexaamide. Adenosyl cobyrinate a,c diamide + 4 L-Glutamine + 4 ATP + 4 H2O <=> Adenosyl cobyrinate hexaamide + 4 L-Glutamate + 4 Orthophosphate + 4 ADP (R05225, EC 6.3.5.10). Catalysed by adenosylcobyric acid synthase: cbiP (OE_3246F).
3. Adenosyl cobyrinate hexaamide => Adenosyl cobinamide. ATP + Adenosyl cobyrinate hexaamide + (R)-1-Aminopropan-2-ol <=> ADP + Orthophosphate + Adenosyl cobinamide (R07302, EC 6.3.1.10). Catalysed by adenosylcobinamide-phosphate synthase: cbiB (OE_3253F).
4. Adenosyl cobinamide => Adenosyl cobinamide phosphate. Reaction R05221 or R06558. No gene is listed for this step.
Alternative to steps 3-4: Adenosyl cobyrinate hexaamide => Adenosyl cobinamide phosphate. Adenosyl cobyrinate hexaamide + D-1-Aminopropan-2-ol O-phosphate + ATP <=> Adenosyl cobinamide phosphate + ADP + Orthophosphate (R06529, EC 6.3.1.10). Catalysed by adenosylcobinamide-phosphate synthase: cbiB.
5. Adenosyl cobinamide phosphate => Adenosine-GDP-cobinamide. Adenosyl cobinamide phosphate + GTP <=> Adenosine-GDP-cobinamide + Diphosphate (R05222, EC 2.7.7.62). Catalysed by adenosylcobinamide-phosphate guanylyltransferase: cobY (OE_3257F).
6. New starting compound: Dimethylbenzimidazole => N1-(5-Phospho-alpha-D-ribosyl)-5,6-dimethylbenzimidazole. Reaction R04148. No gene is listed for this step.
7. N1-(5-Phospho-alpha-D-ribosyl)-5,6-dimethylbenzimidazole => alpha-Ribazole. Reaction R04594. No gene is listed for this step.
8. Adenosine-GDP-cobinamide + alpha-Ribazole => Cobamide coenzyme. Cobamide coenzyme + GMP <=> Adenosine-GDP-cobinamide + alpha-Ribazole (R05223, EC 2.7.8.26). Catalysed by adenosylcobinamide-GDP ribazoletransferase: cobS (OE_3255F).

Further reactions
L-Glutamate => L-Glutamyl-tRNA(Glu). tRNA(Glu) + L-Glutamate + ATP <=> L-Glutamyl-tRNA(Glu) + Diphosphate + AMP (R05578, EC 6.1.1.17). Catalysed by glutamyl-tRNA synthetase: gltS (OE_2652F).
Cob(I)yrinate a,c diamide => Adenosyl cobyrinate a,c diamide. Cob(I)yrinate a,c diamide + ATP <=> Adenosyl cobyrinate a,c diamide + Triphosphate (R05220, EC 2.5.1.17). Catalysed by cob(I)alamin adenosyltransferase: pduO; cob(I)alamin adenosyltransferase: cobA.
Protoporphyrin => Magnesium protoporphyrin. ATP + Protoporphyrin + Magnesium cation + H2O <=> ADP + Orthophosphate + Magnesium protoporphyrin + 2 H+ (R03877, EC 6.6.1.1). Catalysed by magnesium chelatase subunit D: chlID (OE_3229R).
Heme => Heme O. Heme + H2O + trans,trans-Farnesyl diphosphate <=> Heme O + Diphosphate (R07411, EC 2.5.1.141). Catalysed by heme o synthase: ctaB (OE_1989F).
Heme O => Heme A. Heme O + H2O + 2 Acceptor <=> Heme A + 2 Reduced acceptor (R07412, EC 1.17.99.9). Catalysed by heme a synthase: ctaA (OE_3306R).
Adenosyl cobinamide => Adenosyl cobyrinate hexaamide. Adenosyl cobyrinate hexaamide + (R)-1-Aminopropan-2-ol <=> Adenosyl cobinamide + H2O (R05226, EC 3.5.1.90). Catalysed by adenosylcobinamide hydrolase: cbiZ (OE_3261F).
Cob(I)alamin => Cobamide coenzyme. ATP + Cob(I)alamin <=> Triphosphate + Cobamide coenzyme (R01492, EC 2.5.1.17). Catalysed by cob(I)alamin adenosyltransferase: pduO; cob(I)alamin adenosyltransferase: cobA.
L-Threonine O-3-phosphate => D-1-Aminopropan-2-ol O-phosphate. L-Threonine O-3-phosphate <=> D-1-Aminopropan-2-ol O-phosphate + CO2 (R06530, EC 4.1.1.81). Catalysed by threonine-phosphate decarboxylase: cobD (OE_3259F).
Cobinamide => Adenosyl cobinamide. ATP + Cobinamide <=> Triphosphate + Adenosyl cobinamide (R07268, EC 2.5.1.17). Catalysed by cob(I)alamin adenosyltransferase: pduO; cob(I)alamin adenosyltransferase: cobA.

Other genes on the map
[EC:6.6.1.1]

Modules complete in this genome
Heme biosynthesis, archaea, siroheme => heme (M00847)
